Valine, leucine, and isoleucine metabolism in Lactobacillus oris F0423
Subsystem of AGORA 1.03 Lactobacillus oris F0423, a genome-scale metabolic model of Lactobacillus oris F0423. It holds 10 reactions and 5 genes.

1. 3 hydroxyisobutyrate dehydrogenase
   3-hydroxy-2-methylpropanoate + NAD+ -> 2-methyl-3-oxopropanoate + H+ + NADH  (cytosol)
   Genes: g.28499.CDS.1766

2. Leucine Transaminase, EC 2.6.1.42, 2.6.1.6, 2.6.1.67
   2-Oxoglutarate + L-leucine <-> 4-methyl-2-oxopentanoate + L-glutamate(1-)  (cytosol)
   Genes: unknown gene

3. 2-oxoisovalerate dehydrogenase (acylating; 4-methyl-2-oxopentaoate), EC 1.2.1, 1.2.1.25
   4-methyl-2-oxopentanoate + CoA + NAD+ <-> CO2 + Isovaleryl-CoA + NADH  (cytosol)
   Genes: unknown gene

4. 2-Methylacetyl-CoA thiolase, EC 2.3.1.16, 2.3.1.9
   2-methylacetoacetyl-CoA(4-) + CoA -> Acetyl-CoA + Propanoyl-CoA  (cytosol)
   Genes: g.28499.CDS.1714

5. 2-oxoisovalerate dehydrogenase (acylating; 3-methyl-2-oxobutanoate), EC 1.2.1.25
   3-methyl-2-oxobutanoate + CoA + NAD+ -> CO2 + isobutyryl-CoA(4-) + NADH  (cytosol)

6. 2-oxoisovalerate dehydrogenase (acylating; 3-methyl-2-oxopentanoate), EC 1.2.1, 1.2.1.25
   3-methyl-2-oxopentanoate + CoA + NAD+ -> 2-methylbutanoyl-CoA(4-) + CO2 + NADH  (cytosol)
   Genes: unknown gene

7. (S)-2-Aceto-2-hydroxybutanoate pyruvate-lyase (carboxylating)
   2-Oxobutanoate + Hydroxy ethyl Thiamin diphosphate <-> (S)-2-Aceto-2-hydroxybutanoate + Thiamine diphosphate  (cytosol)
   Genes: 944562.4.peg.315

8. pyruvatethiamin diphosphate acetaldehydetransferase
   H+ + pyruvate + Thiamine diphosphate -> CO2 + Hydroxy ethyl Thiamin diphosphate  (cytosol)
   Genes: 944562.4.peg.315

9. 2-Acetolactate pyruvate-lyase (carboxylating), EC 2.2.1.6
   (S)-2-Acetolactate + Thiamine diphosphate <-> Hydroxy ethyl Thiamin diphosphate + pyruvate  (cytosol)
   Genes: 944562.4.peg.315

10. Lipoamide synthase
   S-Acetyldihydrolipoamide + Thiamine diphosphate -> Hydroxy ethyl Thiamin diphosphate + lipoamide  (cytosol)
   Genes: g.28499.CDS.656 and g.28499.CDS.526

Genes: 944562.4.peg.315, g.28499.CDS.1766, g.28499.CDS.656, g.28499.CDS.526, g.28499.CDS.1714